487.517 (emmamglass/PATHGENN): Tryptophan metabolism
Organism: Neisseria meningitidis
6 reactions and 8 genes.
The model file names no subsystems; reactions are grouped by the subsystem or pathway that their identifiers have in BiGG, VMH, KEGG or MetaCyc, so a group may be only a fragment of its pathway.
The model names genes by KEGG entries, such as lagg:B0E33_10030. These are probably homologs, not this organism's own genes.

- Indole-3-acetamide + H2O -> Indoleacetate + NH3 in the cytosol. Indole Acetamide Hydrolase (EC 3.5.1.4), encoded by lagg:B0E33_10030 or vei:Veis_0353.
- 3-Indoleacetonitrile + 2 H2O <-> NH3 + Indoleacetate in the cytosol. 3-Indoleacetonitrile aminohydrolase (EC 3.5.5.1), encoded by pse:NH8B_1273.
- 2-Oxoadipate + NAD + CoA <-> Glutaryl-CoA + NADH + CO2 in the cytosol. 2-Oxoadipate Dehydrogenase Complex (EC 1.2.4.2, 1.8.1.4, 2.3.1.61), encoded by nmx:NMA510612_1284.
- 3-Hydroxyanthranilate + O2 -> 2-Amino-3-carboxymuconate semialdehyde in the cytosol. 3-Hydroxyanthranilate:oxygen 3,4-oxidoreductase (decyclizing) (EC 1.13.11.6), encoded by rhz:RHPLAN_14590 or mart:BTR34_07375.
- o-Aminomuconate + H2O -> NH3 + 4-Oxalocrotonate in the cytosol. 2-Aminomuconate Aminohydrolase (EC 3.5.99.5), encoded by lrz:BJI69_00890.
- 4 O2 + 2 3-Hydroxyanthranilate -> 2 O2- + Cinnavalininate + 2 H2O2 + 2 H+ in the cytosol. Hydorogen-peroxide:hydrogen-peroxide oxidoreductase (EC 1.11.1.21, 1.11.1.6), encoded by nme:NMB0216.

Genes: lagg:B0E33_10030, vei:Veis_0353, pse:NH8B_1273, nmx:NMA510612_1284, rhz:RHPLAN_14590, mart:BTR34_07375, lrz:BJI69_00890, nme:NMB0216